AGORA 1.03 Fusobacterium nucleatum subsp. vincentii 3_1_27: Fatty acid oxidation
Organism: Fusobacterium nucleatum subsp. vincentii 3_1_27
9 reactions and 5 genes.

- Acetyl-CoA + Butanoyl-CoA <=> 3-Oxohexanoyl-CoA + Coenzyme A in the cytosol. acetyl-CoA C-acyltransferase (butanoyl-CoA) (r) (EC 2.3.1.16, 2.3.1.9), encoded by 469602.3.peg.1402 or 469602.3.peg.1402.
- Acetyl-CoA + Hexanoyl-CoA (n-C6:0CoA) <=> 3-Oxooctanoyl-CoA + Coenzyme A in the cytosol. acetyl-CoA C-acyltransferase (hexanoyl-CoA) (r) (EC 2.3.1.9), encoded by 469602.3.peg.1402.
- Acetyl-CoA + Octanoyl-CoA (n-C8:0CoA) <=> 3-Oxodecanoyl-CoA + Coenzyme A in the cytosol. acetyl-CoA C-acyltransferase (octanoyl-CoA) (r) (EC 2.3.1.16, 2.3.1.9), encoded by 469602.3.peg.1402.
- Acetyl-CoA + Decanoyl-CoA (n-C10:0CoA) <=> 3-Oxododecanoyl-CoA + Coenzyme A in the cytosol. acetyl-CoA C-acyltransferase (decanoyl-CoA) (r) (EC 2.3.1.9), encoded by 469602.3.peg.1402.
- Acetyl-CoA + Dodecanoyl-CoA (n-C12:0CoA) <=> 3-Oxotetradecanoyl-CoA + Coenzyme A in the cytosol. acetyl-CoA C-acyltransferase (dodecanoyl-CoA) (r) (EC 2.3.1.16, 2.3.1.9), encoded by 469602.3.peg.1402.
- Acetyl-CoA + Tetradecanoyl-CoA (n-C14:0CoA) <=> 3-oxopalmitoyl-CoA(4-) + Coenzyme A in the cytosol. acetyl-CoA C-acyltransferase (tetradecanoyl-CoA) (r) (EC 2.3.1.155, 2.3.1.16, 2.3.1.9), encoded by 469602.3.peg.1402.
- Acetyl-CoA + ATP + Bicarbonate => ADP + proton + Malonyl-CoA + hydrogenphosphate in the cytosol. Acetyl Coenzyme A Carboxylase (EC 6.4.1.2), encoded by 469602.3.peg.549.
- acyl carrier protein + Malonyl-CoA <=> Coenzyme A + Malonyl-[acyl-carrier protein] in the cytosol. Malonyl Coenzyme A-Acp Transacylase (EC 2.3.1.-, 2.3.1.0, 2.3.1.39), encoded by 469602.3.peg.494.
- acyl carrier protein + Acetyl-CoA <=> Acetyl-ACP + Coenzyme A in the cytosol. Acetyl Coenzyme A Acp Transacylase (EC 2.3.1.-, 2.3.1.179, 2.3.1.180), encoded by 469602.3.peg.493 and 469602.3.peg.496.

Genes: 469602.3.peg.1402, 469602.3.peg.549, 469602.3.peg.493, 469602.3.peg.496, 469602.3.peg.494